Tyrosine, Tryptophan, and Phenylalanine Metabolism in Arthrobacter crystallopoietes BAB 32
Subsystem of EMBL GEMs Arthrobacter crystallopoietes BAB 32, a genome-scale metabolic model of Arthrobacter crystallopoietes BAB 32. It holds 20 reactions and 23 genes.
The model file names no subsystems; reactions are grouped by the subsystem or pathway that their identifiers have in BiGG, VMH, KEGG or MetaCyc, so a group may be only a fragment of its pathway.

1. 3-deoxy-D-arabino-heptulosonate 7-phosphate synthetase (DDPA), EC 2.5.1.54
   D-Erythrose 4-phosphate + H2O + Phosphoenolpyruvate => 2-Dehydro-3-deoxy-D-arabino-heptonate 7-phosphate + Phosphate  (cytosol)
   Genes: WP_005268106.1

2. 3-dehydroquinate synthase (DHQS), EC 4.2.3.4
   2-Dehydro-3-deoxy-D-arabino-heptonate 7-phosphate => 3-Dehydroquinate + Phosphate  (cytosol)

3. 3-dehydroquinate dehydratase, irreversible (DHQTi), EC 4.2.1.10
   3-Dehydroquinate => 3-Dehydroshikimate + H2O  (cytosol)
   Genes: WP_043846238.1

4. Shikimate dehydrogenase (SHK3Dr), EC 1.1.1.282
   3-Dehydroshikimate + H+ + Nicotinamide adenine dinucleotide phosphate - reduced <=> Nicotinamide adenine dinucleotide phosphate + Shikimate  (cytosol)
   Genes: WP_005268270.1 or WP_005274350.1

5. Shikimate kinase (SHKK), EC 2.7.1.71
   ATP + Shikimate => ADP + H+ + Shikimate 5-phosphate  (cytosol)
   Genes: WP_043846001.1

6. 3-phosphoshikimate 1-carboxyvinyltransferase (PSCVT), EC 2.5.1.19
   Phosphoenolpyruvate + Shikimate 5-phosphate <=> 5-O-(1-Carboxyvinyl)-3-phosphoshikimate + Phosphate  (cytosol)
   Genes: WP_005268092.1 or WP_005269321.1

7. Chorismate synthase (CHORS), EC 4.2.3.5
   5-O-(1-Carboxyvinyl)-3-phosphoshikimate => Chorismate + Phosphate  (cytosol)
   Genes: WP_005268271.1

8. Anthranilate synthase (ANS), EC 4.1.3.27
   Chorismate + L-Glutamine => Anthranilate + L-Glutamate + H+ + Pyruvate  (cytosol)
   Genes: WP_005267987.1 or WP_005272552.1

9. Anthranilate phosphoribosyltransferase (ANPRT), EC 2.4.2.18
   Anthranilate + 5-Phospho-alpha-D-ribose 1-diphosphate => Diphosphate + N-(5-Phospho-D-ribosyl)anthranilate  (cytosol)
   Genes: WP_043845453.1

10. Phosphoribosylanthranilate isomerase (irreversible) (PRAIi), EC 5.3.1.24
   N-(5-Phospho-D-ribosyl)anthranilate => 1-(2-Carboxyphenylamino)-1-deoxy-D-ribulose 5-phosphate  (cytosol)
   Genes: WP_005267919.1

11. Indole-3-glycerol-phosphate synthase (IGPS), EC 4.1.1.48
   1-(2-Carboxyphenylamino)-1-deoxy-D-ribulose 5-phosphate + H+ => C'-(3-Indolyl)-glycerol 3-phosphate + CO2 + H2O  (cytosol)
   Genes: WP_005266606.1

12. Tryptophan synthase (indoleglycerol phosphate) (TRPS1), EC 4.2.1.20
   C'-(3-Indolyl)-glycerol 3-phosphate + L-Serine => Glyceraldehyde 3-phosphate + H2O + L-Tryptophan  (cytosol)
   Genes: WP_005266608.1 and WP_005266610.1

13. Tryptophan synthase (indoleglycerol phosphate) (TRPS3), EC 4.2.1.20
   C'-(3-Indolyl)-glycerol 3-phosphate => Glyceraldehyde 3-phosphate + Indole  (cytosol)
   Genes: WP_005266608.1 and WP_005266610.1

14. Tryptophan synthase (indole) (TRPS2), EC 4.2.1.20
   Indole + L-Serine => H2O + L-Tryptophan  (cytosol)
   Genes: WP_005266608.1 and WP_005266610.1

15. Phenylalanine transaminase (PHETA1), EC 2.6.1.9
   2-Oxoglutarate + L-Phenylalanine <=> L-Glutamate + Phenylpyruvate  (cytosol)
   Genes: WP_005266292.1 or WP_005266544.1 or WP_005270279.1 or WP_005270455.1 or WP_005270764.1

16. Tyrosine transaminase (TYRTA), EC 2.6.1.1, 2.6.1.5, 2.6.1.57
   2-Oxoglutarate + L-Tyrosine <=> 3-(4-Hydroxyphenyl)pyruvate + L-Glutamate  (cytosol)
   Genes: WP_005266292.1 or WP_005266544.1 or WP_005270455.1 or WP_005270764.1

17. Chorismate mutase (CHORM), EC 5.4.99.5
   Chorismate => Prephenate  (cytosol)
   Genes: WP_005268575.1 or WP_005270310.1

18. Prephenate dehydrogenase (PPND), EC 1.3.1.12
   Nicotinamide adenine dinucleotide + Prephenate => 3-(4-Hydroxyphenyl)pyruvate + CO2 + Nicotinamide adenine dinucleotide - reduced  (cytosol)
   Genes: WP_005268092.1 or WP_005270310.1

19. Prephenate dehydratase (PPNDH), EC 4.2.1.91
   H+ + Prephenate => CO2 + H2O + Phenylpyruvate  (cytosol)
   Genes: WP_005268575.1 or WP_005270310.1 or WP_005272715.1

20. Indole 3 pyruvate decarboxylase (INDPYRD), EC 4.1.1.74
   H+ + Indolepyruvate <=> CO2 + Indole 3 acetaldehyde  (cytosol)